# Cardiolipin Biosynthesis CL(16:1(9Z)/20:3(11Z,14Z,17Z)/16:1(9Z)/20:4(5Z,8Z,11Z,14Z)) (SMP0285137)

Organism: Mus musculus
Category: Metabolite Pathway / Metabolic

## Description
Cardiolipin (CL) is an important component of the inner mitochondrial membrane where it constitutes about 20% of the total lipid composition. It is essential for the optimal function of numerous enzymes that are involved in mitochondrial energy metabolism (Wikipedia). Cardiolipin biosynthesis occurs mainly in the mitochondria, but there also exists an alternative synthesis route for CDP-diacylglycerol that takes place in the endoplasmic reticulum. This second route may supplement this pathway. All membrane-localized enzymes are coloured dark green in the image. First, dihydroxyacetone phosphate (or glycerone phosphate) from glycolysis is used by the cytosolic enzyme glycerol-3-phosphate dehydrogenase [NAD(+)] to synthesize sn-glycerol 3-phosphate. Second, the mitochondrial outer membrane enzyme glycerol-3-phosphate acyltransferase esterifies an acyl-group to the sn-1 position of sn-glycerol 3-phosphate to form 1-acyl-sn-glycerol 3-phosphate (lysophosphatidic acid or LPA). Third, the enzyme 1-acyl-sn-glycerol-3-phosphate acyltransferase converts LPA into phosphatidic acid (PA or 1,2-diacyl-sn-glycerol 3-phosphate) by esterifying an acyl-group to the sn-2 position of the glycerol backbone. PA is then transferred to the inner mitochondrial membrane to continue cardiolipin synthesis. Fourth, magnesium-dependent phosphatidate cytidylyltransferase catalyzes the conversion of PA into CDP-diacylglycerol. Fifth, CDP-diacylglycerol--glycerol-3-phosphate 3-phosphatidyltransferase synthesizes phosphatidylglycerophosphate (PGP). Sixth, phosphatidylglycerophosphatase and protein-tyrosine phosphatase dephosphorylates PGP to form phosphatidylglycerol (PG). Last, cardiolipin synthase catalyzes the synthesis of cardiolipin by transferring a phosphatidyl group from a second CDP-diacylglycerol to PG. It requires a divalent metal cation cofactor.

## Reactions among these elements
1. Dihydroxyacetone phosphate + NADH => Glycerol 3-phosphate + NAD; catalyst: Glycerol-3-phosphate dehydrogenase [NAD(+)], cytoplasmic (Gpd1)

## Proteins
Glycerol-3-phosphate dehydrogenase [NAD(+)], cytoplasmic (Gpd1, P13707); Glycerol-3-phosphate dehydrogenase [NAD(+)], cytoplasmic (Gpd1, Q5DTS5); 1-Acyl-sn-glycerol-3-phosphate acyltransferase epsilon (Agpat5, Q9D1E8); 1-acyl-sn-glycerol-3-phosphate acyltransferase epsilon (Agpat5, Q8CGN6); Phosphatidate cytidylyltransferase 2 (Cds2, Q99L43); Phosphatidate cytidylyltransferase 2 (Cds2, Q6NSU1); CDP-diacylglycerol--glycerol-3-phosphate 3-phosphatidyltransferase, mitochondrial (Pgs1, Q8BHF7); CDP-diacylglycerol--glycerol-3-phosphate 3-phosphatidyltransferase, mitochondrial (Pgs1, Q8R4R7); Phosphatidylglycerophosphatase and protein-tyrosine phosphatase 1 (Ptpmt1, Q66GT5); Phosphatidylglycerophosphatase and protein-tyrosine phosphatase 1 (Ptpmt1, Q9D622); Glycerol-3-phosphate acyltransferase; Cardiolipin synthase

## Genes in the diagram
Gpam, Crls1

## Metabolites
CDP-DG(16:1(9Z)/20:4(5Z,8Z,11Z,14Z)); Coenzyme A; Cytidine monophosphate; Cytidine triphosphate; Dihydroxyacetone phosphate; Eicosatrienoyl-CoA; Glycerol 3-phosphate; Hydrogen Ion; LysoPA(16:1(9Z)/0:0); NAD; NADH; PG(16:0/16:0); Phosphate; Pyrophosphate; Water

## References
PMID 3027100, PMID 3755721, PMID 3015943, PMID 1721057, PMID 16682971, PMID 16141072